Pathway: Naphthalene degradation - Mannheimia haemolytica D153
KEGG pathway mhae00626
Organism: Mannheimia haemolytica D153 (Prokaryotes > Bacteria > other Gammaproteobacteria > Mannheimia)
Derived from the reference map by orthology, which does not show that the pathway is active here.
Class: Metabolism > Xenobiotics biodegradation and metabolism

Reactions
* 1-Hydroxymethylnaphthalene => 1-Naphthaldehyde. 1-Hydroxymethylnaphthalene + NAD+ <=> 1-Naphthaldehyde + NADH + H+ (R06917, EC 1.1.1.1). Catalysed by acetaldehyde dehydrogenase / alcohol dehydrogenase: F382_03845.
* (2-Naphthyl)methanol => 2-Naphthaldehyde. (2-Naphthyl)methanol + NAD+ <=> 2-Naphthaldehyde + NADH + H+ (R06927, EC 1.1.1.1). Catalysed by acetaldehyde dehydrogenase / alcohol dehydrogenase: F382_03845.
